One subsystem of SRR9220598.asm1 (Gibbons-Lab/2021_microbiome_course_data), a genome-scale metabolic model of an organism or community that the file does not name: 3 reactions and 2 genes.
The model file names no subsystems; reactions are grouped by the subsystem or pathway that their identifiers have in BiGG, VMH, KEGG or MetaCyc, so a group may be only a fragment of its pathway.

1. L-aspartate oxidase, EC 1.4.1.21
   L-Aspartate + NAD+ → 2 H+ + Iminoaspartate + NADH  (cytosol)
   Genes: k141_106_168

2. L-aspartate oxidase, EC 1.4.1.21
   L-Aspartate + NADP+ → 2 H+ + Iminoaspartate + NADPH  (cytosol)
   Genes: k141_106_168

3. NAPRTase (rev), EC 2.4.2.11
   H+ + Nicotinate + 5-Phospho-alpha-D-ribose 1-diphosphate ⇌ Nicotinate D-ribonucleotide + Diphosphate  (cytosol)
   Genes: k141_67_93

Subsystem: Nicotinate and nicotinamide metabolism